EMBL GEMs Lactobacillus coleohominis 101 4 CHN: Nucleotides and nucleic acids
Organism: Lactobacillus coleohominis 101 4 CHN
7 reactions and 2 genes.
The model file names no subsystems; reactions are grouped by the subsystem or pathway that their identifiers have in BiGG, VMH, KEGG or MetaCyc, so a group may be only a fragment of its pathway.

- ATP + Deoxycytidine => ADP + DCMP + H+ in the cytosol. Deoxycytidine kinase (EC 2.7.1.145, 2.7.1.213, 2.7.1.74), encoded by ACZ0OD_RS00660 [WP_006916592_1].
- GTP + NAD+ => GDP + H+ + NADP+ in the cytosol. NAD kinase  GTP (EC 2.7.1.23), encoded by ACZ0OD_RS04445 [WP_006915741_1].
- DATP + NAD+ => DADP + H+ + NADP+ in the cytosol. NAD kinase  dATP (EC 2.7.1.23), encoded by ACZ0OD_RS04445 [WP_006915741_1].
- DGTP + NAD+ => DGDP + H+ + NADP+ in the cytosol. NAD kinase  dGTP (EC 2.7.1.23), encoded by ACZ0OD_RS04445 [WP_006915741_1].
- DCTP + NAD+ => DCDP + H+ + NADP+ in the cytosol. NAD kinase  dCTP (EC 2.7.1.23), encoded by ACZ0OD_RS04445 [WP_006915741_1].
- DTTP + NAD+ => DTDP + H+ + NADP+ in the cytosol. NAD kinase  dTTP (EC 2.7.1.23), encoded by ACZ0OD_RS04445 [WP_006915741_1].
- ATP + 2-(Formamido)-N1-(5-phospho-D-ribosyl)acetamidine => ADP + 5-amino-1-(5-phospho-D-ribosyl)imidazole + H+ + Phosphate in the cytosol. Phosphoribosylaminoimidazole synthetase (EC 6.3.3.1), no gene assigned.

Genes: ACZ0OD_RS00660, ACZ0OD_RS04445